Clostridium_butyricum_E4_str__BoNT_E_BL5262_SEED_model (marcelo-nd/bacarena_DF): Starch and sucrose metabolism
Organism: Clostridium butyricum
12 reactions and 15 genes.
The model file names no subsystems; reactions are grouped by the subsystem or pathway that their identifiers have in BiGG, VMH, KEGG or MetaCyc, so a group may be only a fragment of its pathway.

- H2O + Maltose => 2 D-Glucose in the cytosol_0. maltose glucohydrolase (EC 3.2.1.20), encoded by fig|632245.3.peg.1173 or fig|632245.3.peg.1400.
- Maltose + Maltotetraose <=> D-Glucose + Maltopentaose in the cytosol_0. Amylomaltase (maltotetraose) (EC 2.4.1.25, 2.4.1.8, 3.2.1.20), encoded by fig|632245.3.peg.1402 or fig|632245.3.peg.857.
- Maltose + Maltopentaose <=> D-Glucose + Maltohexaose in the cytosol_0. Amylomaltase (maltopentaose) (EC 2.4.1.25, 2.4.1.8, 3.2.1.20), encoded by fig|632245.3.peg.1402 or fig|632245.3.peg.857.
- H2O + Trehalose 6-phosphate <=> D-Glucose + D-glucose-6-phosphate in the cytosol_0. alpha,alpha-Trehalose-6-phosphate phosphoglucohydrolase (EC 3.2.1.122, 3.2.1.93), encoded by fig|632245.3.peg.577.
- Maltose + Amylotriose <=> D-Glucose + Maltotetraose in the cytosol_0. Amylomaltase (maltotriose) (EC 2.4.1.25, 2.4.1.8, 3.2.1.20), encoded by fig|632245.3.peg.1402 or fig|632245.3.peg.857.
- H2O + Starch <=> D-Glucose + Amylose in the cytosol_0. Dextrin 6-alpha-D-glucanohydrolase (EC 3.2.1.33), encoded by fig|632245.3.peg.499.
- ATP + Glucose-1-phosphate <=> PPi + ADPglucose in the cytosol_0. ATP alpha D glucose 1 phosphate adenylyltransferase (EC 2.7.7.27), encoded by fig|632245.3.peg.3962 and fig|632245.3.peg.3961.
- H2O + CELB => 2 beta-D-Glucose in the cytosol_0. cellobiose glucohydrolase (EC 3.2.1.21), encoded by fig|632245.3.peg.404 or fig|632245.3.peg.3717.
- H+ + Glucose-1-phosphate + 1,3-Bisphospho-D-glycerate <=> 3-Phosphoglycerate + alpha-D-glucose-1,6-biphosphate in the cytosol_0. 3 phospho D glyceroyl phosphate alpha D glucose 1 phosphate 6 phosphotransferase (EC 2.7.1.106), encoded by fig|632245.3.peg.3403 or fig|632245.3.peg.724.
- CTP + Glucose-1-phosphate <=> PPi + CDP-glucose in the cytosol_0. CTP alpha D glucose 1 phosphate cytidylyltransferase (EC 2.7.7.33), encoded by fig|632245.3.peg.1105.
- H2O + maltose-6-phosphate => D-Glucose + D-glucose-6-phosphate in the cytosol_0. Maltose-6'-phosphate 6-phosphoglucohydrolase (EC 3.2.1.122), encoded by fig|632245.3.peg.496 or fig|632245.3.peg.211.
- H2O + CELB => 2 D-Glucose in the cytosol_0. cellobiose glucohydrolase (EC 3.2.1.21, 3.2.1.74), encoded by fig|632245.3.peg.3717 or fig|632245.3.peg.404.